One subsystem of CP053697 (sDiegoMart/coralme), a genome-scale metabolic model of an organism or community that the file does not name: 61 reactions and 35 genes.
The model file names no subsystems; reactions are grouped by the subsystem or pathway that their identifiers have in BiGG, VMH, KEGG or MetaCyc, so a group may be only a fragment of its pathway.

1. Adenylate cyclase, EC 4.6.1.1
   ATP → Diphosphate + CAMP  (cytosol)
   Genes: G_PA14_69610 or G_PA14_22620

2. 3',5'-cyclic-nucleotide phosphodiesterase, EC 3.1.4.17, 3.1.4.53
   H2O + CAMP → H+ + AMP  (cytosol)
   Genes: G_PA14_65690

3. AMP nucleosidase, EC 3.2.2.4
   H2O + AMP → Adenine + Alpha-D-Ribose 5-phosphate  (cytosol)
   Genes: G_PA14_12490

4. Adenine phosphoribosyltransferase, EC 2.4.2.7, 2.4.2.8
   Adenine + 5-Phospho-alpha-D-ribose 1-diphosphate → AMP + Diphosphate  (cytosol)
   Genes: G_PA14_44500

5. Purine-nucleoside phosphorylase (Adenosine), EC 2.4.2.1
   Phosphate + Adenosine ⇌ Adenine + Alpha-D-Ribose 1-phosphate  (cytosol)
   Genes: G_PA14_44140

6. Pyrimidine-nucleoside phosphorylase (uracil), EC 2.4.2.2, 2.4.2.3
   Phosphate + Uridine ⇌ Uracil + Alpha-D-Ribose 1-phosphate  (cytosol)
   Genes: G_PA14_44140

7. Deoxyuridine phosphorylase, EC 2.4.2.4, 2.4.2.2, 2.4.2.3, 2.4.2.1
   Phosphate + Deoxyuridine ⇌ 2-Deoxy-D-ribose 1-phosphate + Uracil  (cytosol)
   Genes: G_PA14_44140

8. Uracil phosphoribosyltransferase, EC 2.4.2.9
   5-Phospho-alpha-D-ribose 1-diphosphate + Uracil → Diphosphate + UMP  (cytosol)
   Genes: G_PA14_61470 or G_PA14_05270

9. 5'-nucleotidase (UMP), EC 3.1.3.5
   H2O + UMP → Phosphate + Uridine  (cytosol)
   Genes: G_PA14_17450

10. UMP kinase, EC 2.7.4.14, 2.7.4.22, 2.7.4.4
   ATP + UMP ⇌ ADP + UDP  (cytosol)
   Genes: G_PA14_17080

11. Ap4A hydrolase, EC 3.6.1.41
   H2O + P1,P4-Bis(5'-adenosyl) tetraphosphate → 2 ADP + 2 H+  (cytosol)
   Genes: G_PA14_07700

12. ATP amine hydrolysis (spontaneous), EC 3.5.4.18, 3.5.4.17
   ATP + H2O + H+ → Ammonium + ITP  (cytosol)
   Genes: G_PA_s0001

13. Nucleoside triphosphate pyrophosphorylase (itp), EC 3.6.1.-, 3.6.1.8, 3.6.1.9, 3.6.1.66
   H2O + ITP → H+ + Diphosphate + IMP  (cytosol)
   Genes: G_PA14_05050

14. 5'-nucleotidase (IMP), EC 3.1.3.5, 3.1.3.99
   H2O + IMP → Phosphate + Inosine  (cytosol)
   Genes: G_PA14_17450

15. Carbamate deaminase, EC 4.2.1.104, 3.5.1.110
   2 H+ + Carbamate → Ammonium + CO2  (cytosol)
   Genes: G_PA_s0001

16. Cytidylate kinase (CMP), EC 2.7.4.14, 2.7.4.25
   ATP + CMP ⇌ ADP + CDP  (cytosol)
   Genes: G_PA14_23320

17. Nucleoside-diphosphate kinase (ATP:CDP), EC 2.7.4.6
   ATP + CDP ⇌ ADP + CTP  (cytosol)
   Genes: G_PA14_14820

18. Nucleoside triphosphate pyrophosphorylase (ctp), EC 3.6.1.65, 3.6.1.8, 3.6.1.9
   H2O + CTP → H+ + Diphosphate + CMP  (cytosol)
   Genes: G_PA14_52160

19. Ribonucleoside-diphosphate reductase (CDP), EC 1.17.4.1
   Reduced thioredoxin + CDP → H2O + Oxidized thioredoxin + DCDP  (cytosol)
   Genes: G_PA14_49470 and G_PA14_49460 and G_PA14_69200

20. Cytidylate kinase (dCMP), EC 2.7.4.13, 2.7.4.14, 2.7.4.25
   ATP + DCMP ⇌ ADP + DCDP  (cytosol)
   Genes: G_PA14_23320

21. Nucleoside-diphosphate kinase (ATP:dCDP), EC 2.7.4.6
   ATP + DCDP ⇌ ADP + DCTP  (cytosol)
   Genes: G_PA14_14820

22. DCTP deaminase, EC 3.5.4.13, 3.6.1.23
   H2O + H+ + DCTP → Ammonium + DUTP  (cytosol)
   Genes: G_PA14_19090

23. DUTP diphosphatase, EC 3.6.1.-, 3.6.1.23, 3.6.1.9
   H2O + DUTP → H+ + Diphosphate + DUMP  (cytosol)
   Genes: G_PA14_70260

24. 5'-nucleotidase (dUMP), EC 3.1.3.5, 3.1.3.89
   H2O + DUMP → Phosphate + Deoxyuridine  (cytosol)
   Genes: G_PA14_17450

25. Thymidylate synthase, EC 2.1.1.45
   DUMP + 5,10-Methylenetetrahydrofolate → 7,8-Dihydrofolate + DTMP  (cytosol)
   Genes: G_PA14_04480

26. DTMP kinase, EC 2.7.4.12, 2.7.4.13, 2.7.4.9
   ATP + DTMP ⇌ ADP + DTDP  (cytosol)
   Genes: G_PA14_25740

27. Nucleoside-diphosphate kinase (ATP:dTDP), EC 2.7.4.6
   ATP + DTDP ⇌ ADP + DTTP  (cytosol)
   Genes: G_PA14_14820

28. 5'-nucleotidase (dTMP), EC 3.1.3.35, 3.1.3.5, 3.1.3.89
   H2O + DTMP → Phosphate + Thymidine  (cytosol)
   Genes: G_PA14_17450

29. Nucleoside-diphosphate kinase (ATP:dUDP), EC 2.7.4.6
   ATP + DUDP ⇌ ADP + DUTP  (cytosol)
   Genes: G_PA14_14820

30. Deoxyadenylate kinase, EC 2.7.4.11, 2.7.4.13, 2.7.4.3
   ATP + DAMP ⇌ ADP + DADP  (cytosol)
   Genes: G_PA14_16700

31. Nucleoside-diphosphate kinase (ATP:dADP), EC 2.7.4.6
   ATP + DADP ⇌ ADP + DATP  (cytosol)
   Genes: G_PA14_14820

32. Diguanylate cyclase, EC 2.7.7.65
   2 GTP → 2 Diphosphate + Cyclic diguanosine monophosphate  (cytosol)
   Genes: G_PA14_56280 or G_PA14_72420

33. GTP amine hydrolysis (spontaneous)
   H2O + H+ + GTP → Ammonium + XTP  (cytosol)
   Genes: G_PA_s0001

34. Nucleoside triphosphate pyrophosphorylase (xtp), EC 3.6.1.-, 3.6.1.66
   H2O + XTP → H+ + Diphosphate + Xanthosine 5'-phosphate  (cytosol)
   Genes: G_PA14_05050

35. 5'-nucleotidase (XMP), EC 3.1.3.5
   H2O + Xanthosine 5'-phosphate → Phosphate + Xanthosine  (cytosol)
   Genes: G_PA14_17450

36. Guanylate cyclase, EC 4.6.1.1, 4.6.1.2, 2.7.7.65
   GTP → Diphosphate + 3',5'-Cyclic GMP  (cytosol)
   Genes: G_PA14_45930 or G_PA14_72420

37. 3',5'-cyclic-nucleotide phosphodiesterase, EC 3.1.4.35, 3.1.4.17
   H2O + 3',5'-Cyclic GMP → H+ + GMP  (cytosol)
   Genes: G_PA14_53140 or G_PA14_56790

38. Guanylate kinase (GMP:ATP), EC 2.7.4.8
   ATP + GMP ⇌ ADP + GDP  (cytosol)
   Genes: G_PA14_70440

39. 5'-nucleotidase (GMP), EC 3.1.3.5
   H2O + GMP → Phosphate + Guanosine  (cytosol)
   Genes: G_PA14_17450

40. Guanine phosphoribosyltransferase, EC 2.4.2.22, 2.4.2.7, 2.4.2.8
   5-Phospho-alpha-D-ribose 1-diphosphate + Guanine → Diphosphate + GMP  (cytosol)
   Genes: G_PA14_61460

41. Hypoxanthine phosphoribosyltransferase (Hypoxanthine), EC 2.4.2.8
   5-Phospho-alpha-D-ribose 1-diphosphate + Hypoxanthine → Diphosphate + IMP  (cytosol)
   Genes: G_PA14_61460

42. Nucleoside-diphosphate kinase (ATP:GDP), EC 2.7.4.6
   ATP + GDP ⇌ ADP + GTP  (cytosol)
   Genes: G_PA14_14820

43. Nucleoside-diphosphate kinase (ATP:UDP), EC 2.7.4.6
   ATP + UDP ⇌ ADP + UTP  (cytosol)
   Genes: G_PA14_14820

44. Nucleoside triphosphate pyrophosphorylase (utp), EC 3.6.1.8, 3.6.1.9
   H2O + UTP → H+ + Diphosphate + UMP  (cytosol)
   Genes: G_PA14_52160 or G_PA14_58110

45. Nicotinate-nucleotide adenylyltransferase, EC 2.7.7.1, 2.7.7.18
   ATP + H+ + Nicotinate D-ribonucleotide ⇌ Diphosphate + Deamino-NAD+  (cytosol)
   Genes: G_PA14_12020

46. 5'-nucleotidase (dCMP), EC 3.1.3.5, 3.1.3.89
   H2O + DCMP → Phosphate + Deoxycytidine  (cytosol)
   Genes: G_PA14_17450

47. 5'-nucleotidase (CMP), EC 3.1.3.5, 3.1.3.91
   H2O + CMP → Phosphate + Cytidine  (cytosol)
   Genes: G_PA14_17450

48. 5'-nucleotidase (dAMP), EC 3.1.3.5, 3.1.3.89
   H2O + DAMP → Phosphate + Deoxyadenosine  (cytosol)
   Genes: G_PA14_17450

49. 5'-nucleotidase (AMP), EC 3.1.3.5
   H2O + AMP → Phosphate + Adenosine  (cytosol)
   Genes: G_PA14_17450

50. Nucleoside triphosphate pyrophosphorylase (atp), EC 3.6.1.8, 3.6.1.9
   ATP + H2O → H+ + AMP + Diphosphate  (cytosol)
   Genes: G_PA14_52160

51. Peroxyaminoacrylate reductase
   NADH + Peroxyaminoacrylate → H2O + NAD+ + 3-Aminoacrylate  (cytosol)
   Genes: G_PA14_70480

52. Ribonucleoside-diphosphate reductase (ADP), EC 1.17.4.1
   ADP + Reduced thioredoxin → H2O + DADP + Oxidized thioredoxin  (cytosol)
   Genes: G_PA14_49470 and G_PA14_49460 and G_PA14_69200

53. Ribonucleoside-diphosphate reductase (GDP), EC 1.17.4.1
   GDP + Reduced thioredoxin → H2O + DGDP + Oxidized thioredoxin  (cytosol)
   Genes: G_PA14_49470 and G_PA14_49460 and G_PA14_69200

54. Deoxyguanylate kinase (dGMP:ATP), EC 2.7.4.12, 2.7.4.13, 2.7.4.8
   ATP + DGMP ⇌ ADP + DGDP  (cytosol)
   Genes: G_PA14_70440

55. Nucleoside-diphosphate kinase (ATP:dGDP), EC 2.7.4.6
   ATP + DGDP ⇌ ADP + DGTP  (cytosol)
   Genes: G_PA14_14820

56. Nucleoside triphosphate tripolyhydrolase, EC 3.1.5.1
   H2O + DGTP → Inorganic triphosphate + Deoxyguanosine  (cytosol)
   Genes: G_PA14_24730

57. Nucleoside triphosphate pyrophosphorylase (dgtp), EC 3.6.1.-, 3.6.1.19, 3.6.1.9, 3.6.1.8
   H2O + DGTP → H+ + Diphosphate + DGMP  (cytosol)
   Genes: G_PA14_52160

58. 5'-nucleotidase (dGMP), EC 3.1.3.5, 3.1.3.89
   H2O + DGMP → Phosphate + Deoxyguanosine  (cytosol)
   Genes: G_PA14_17450

59. Ribonucleoside-diphosphate reductase (UDP), EC 1.17.4.1
   UDP + Reduced thioredoxin → H2O + Oxidized thioredoxin + DUDP  (cytosol)
   Genes: G_PA14_49470 and G_PA14_49460 and G_PA14_69200

60. Xanthine phosphoribosyltransferase, EC 2.4.2.22, 2.4.2.8
   5-Phospho-alpha-D-ribose 1-diphosphate + Xanthine → Diphosphate + Xanthosine 5'-phosphate  (cytosol)
   Genes: G_PA14_61460

61. Nucleoside triphosphate pyrophosphorylase (gtp), EC 3.6.1.-, 3.6.1.8, 3.6.1.9
   H2O + GTP → H+ + Diphosphate + GMP  (cytosol)
   Genes: G_PA14_52160

Subsystem: Nucleotide Salvage Pathway